Cardiolipin Biosynthesis CL(i-14:0/15:0/i-21:0/a-25:0) (SMP0312394, PW318053)

Organism: Mus musculus
Category: Metabolite Pathway / Metabolic
Propagated by homology from PW235002

Description
Cardiolipin (CL) is an important component of the inner mitochondrial membrane where it constitutes about 20% of the total lipid composition. It is essential for the optimal function of numerous enzymes that are involved in mitochondrial energy metabolism (Wikipedia). Cardiolipin biosynthesis occurs mainly in the mitochondria, but there also exists an alternative synthesis route for CDP-diacylglycerol that takes place in the endoplasmic reticulum. This second route may supplement this pathway. All membrane-localized enzymes are coloured dark green in the image. First, dihydroxyacetone phosphate (or glycerone phosphate) from glycolysis is used by the cytosolic enzyme glycerol-3-phosphate dehydrogenase [NAD(+)] to synthesize sn-glycerol 3-phosphate. Second, the mitochondrial outer membrane enzyme glycerol-3-phosphate acyltransferase esterifies an acyl-group to the sn-1 position of sn-glycerol 3-phosphate to form 1-acyl-sn-glycerol 3-phosphate (lysophosphatidic acid or LPA). Third, the enzyme 1-acyl-sn-glycerol-3-phosphate acyltransferase converts LPA into phosphatidic acid (PA or 1,2-diacyl-sn-glycerol 3-phosphate) by esterifying an acyl-group to the sn-2 position of the glycerol backbone. PA is then transferred to the inner mitochondrial membrane to continue cardiolipin synthesis. Fourth, magnesium-dependent phosphatidate cytidylyltransferase catalyzes the conversion of PA into CDP-diacylglycerol. Fifth, CDP-diacylglycerol--glycerol-3-phosphate 3-phosphatidyltransferase synthesizes phosphatidylglycerophosphate (PGP). Sixth, phosphatidylglycerophosphatase and protein-tyrosine phosphatase dephosphorylates PGP to form phosphatidylglycerol (PG). Last, cardiolipin synthase catalyzes the synthesis of cardiolipin by transferring a phosphatidyl group from a second CDP-diacylglycerol to PG. It requires a divalent metal cation cofactor.

Reactions among these elements
1. Dihydroxyacetone phosphate + NADH => Glycerol 3-phosphate + NAD; enzyme: Glycerol-3-phosphate dehydrogenase [NAD(+)], cytoplasmic (Gpd1)
2. Isotetradecanoyl-CoA + Glycerol 3-phosphate => Coenzyme A + LysoPA(i-14:0/0:0); enzyme: Glycerol-3-phosphate acyltransferase

Proteins
Glycerol-3-phosphate dehydrogenase [NAD(+)], cytoplasmic (Gpd1, P13707); Glycerol-3-phosphate dehydrogenase [NAD(+)], cytoplasmic (Gpd1, Q5DTS5); 1-Acyl-sn-glycerol-3-phosphate acyltransferase epsilon (Agpat5, Q9D1E8); 1-acyl-sn-glycerol-3-phosphate acyltransferase epsilon (Agpat5, Q8CGN6); Phosphatidate cytidylyltransferase 2 (Cds2, Q99L43); Phosphatidate cytidylyltransferase 2 (Cds2, Q6NSU1); CDP-diacylglycerol--glycerol-3-phosphate 3-phosphatidyltransferase, mitochondrial (Pgs1, Q8BHF7); CDP-diacylglycerol--glycerol-3-phosphate 3-phosphatidyltransferase, mitochondrial (Pgs1, Q8R4R7); Phosphatidylglycerophosphatase and protein-tyrosine phosphatase 1 (Ptpmt1, Q66GT5); Phosphatidylglycerophosphatase and protein-tyrosine phosphatase 1 (Ptpmt1, Q9D622); Glycerol-3-phosphate acyltransferase; Cardiolipin synthase

Genes in the diagram
Gpam, Crls1

Metabolites
CDP-DG(i-21:0/a-25:0); Coenzyme A; Cytidine monophosphate; Cytidine triphosphate; Dihydroxyacetone phosphate; Glycerol 3-phosphate; Hydrogen Ion; Isotetradecanoyl-CoA; LysoPA(i-14:0/0:0); NAD; NADH; Pentadecanoyl-CoA; PG(16:0/16:0); Phosphate; Pyrophosphate; Water

References
PMID 3027100, PMID 3755721, PMID 3015943, PMID 1721057, PMID 16682971, PMID 16141072